Pathway: Nitrotoluene degradation - Corynebacterium ulcerans 210932
KEGG pathway cun00633
Organism: Corynebacterium ulcerans 210932 (Prokaryotes > Bacteria > Actinomycetota > Corynebacterium)
The steps and any description are KEGG's general ones. This genome's genes are matched to them by orthology.
Class: Metabolism > Xenobiotics biodegradation and metabolism

## Reactions
* Trinitrotoluene => 4-Hydroxylamino-2,6-dinitrotoluene. Trinitrotoluene + 2 NADPH + 2 H+ <=> 4-Hydroxylamino-2,6-dinitrotoluene + 2 NADP+ + H2O (R08014, EC 1.-.-.-). Catalysed by N-ethylmaleimide reductase: nemA (Cul210932_0375).
* Trinitrotoluene => 4-Hydroxylamino-2,6-dinitrotoluene. Trinitrotoluene + 2 NADH + 2 H+ <=> 4-Hydroxylamino-2,6-dinitrotoluene + 2 NAD+ + H2O (R08017, EC 1.-.-.-). Catalysed by N-ethylmaleimide reductase: nemA.
* Trinitrotoluene => 2-Hydroxylamino-4,6-dinitrotoluene. Trinitrotoluene + 2 NADH + 2 H+ <=> 2-Hydroxylamino-4,6-dinitrotoluene + 2 NAD+ + H2O (R08042, EC 1.-.-.-). Catalysed by N-ethylmaleimide reductase: nemA.
